KBase model GCF_000023905.1: Lysine biosynthesis
Organism: Leptotrichia buccalis C-1013-b
9 reactions and 6 genes.
The model file names no subsystems; reactions are grouped by the subsystem or pathway that their identifiers have in BiGG, VMH, KEGG or MetaCyc, so a group may be only a fragment of its pathway.

- 2-Oxoglutarate + N-acetyl-LL-2,6-diaminopimelate <=> L-Glutamate + L-2-Acetamido-6-oxopimelate in the cytosol. Acetyl-L,L-diaminopimelate aminotransferase (EC 2.6.1.-), encoded by LEBU_RS07105.
- H2O + Acetyl-CoA + tetrahydrodipicolinate <=> CoA + L-2-Acetamido-6-oxopimelate in the cytosol. Acetyl-CoA:L-2,3,4,5-tetrahydrodipicolinate N2-acetyltransferase (EC 2.3.1.89), encoded by LEBU_RS09835.
- H2O + N-acetyl-LL-2,6-diaminopimelate <=> Acetate + LL-2,6-Diaminopimelate in the cytosol. N6-Acetyl-LL-2,6-diaminoheptanedioate amidohydrolase (EC 3.5.1.47), encoded by LEBU_RS07715.
- LL-2,6-Diaminopimelate <=> meso-2,6-Diaminopimelate in the cytosol. LL-2,6-Diaminoheptanedioate 2-epimerase (EC 5.1.1.7), encoded by LEBU_RS06715.
- ATP + meso-2,6-Diaminopimelate + UDP-N-acetylmuramoyl-L-alanyl-D-glutamate => ADP + Phosphate + H+ + UDP-N-acetylmuramoyl-L-alanyl-D-gamma-glutamyl-meso-2-6-diaminopimelate in the cytosol. UDP-N-acetylmuramoyl-L-alanyl-D-glutamate:(L)-meso-2,6-diaminoheptanedioate gamma-ligase (ADP-forming) (EC 6.3.2.13), encoded by LEBU_RS10435.
- ATP + Ala-Ala + UDP-N-acetylmuramoyl-L-alanyl-D-gamma-glutamyl-meso-2-6-diaminopimelate => ADP + Phosphate + H+ + UDP-N-acetylmuramoyl-L-alanyl-D-glutamyl-6-carboxy-L-lysyl-D-alanyl- D-alanine in the cytosol. UDP-N-acetylmuramoyl-L-alanyl-D-glutamyl-meso-2,6-diaminoheptanedioate:D-alanyl-D-alanine ligase(ADP-forming) (EC 6.3.2.10, 6.3.2.15), no gene assigned.
- H+ + meso-2,6-Diaminopimelate => CO2 + L-Lysine in the cytosol. meso-2,6-diaminoheptanedioate carboxy-lyase (L-lysine-forming) (EC 4.1.1.20), encoded by LEBU_RS06725.
- L-2-Amino-6-oxopimelate => H2O + H+ + tetrahydrodipicolinate in the cytosol. rxn03012 (EC 3.5.99.-), no gene assigned.
- NADPH + H+ + Dihydrodipicolinate => NADP + tetrahydrodipicolinate in the cytosol. 2,3,4,5-Tetrahydrodipicolinate:NADP+ oxidoreductase (EC 1.3.1.26), no gene assigned.

Genes: LEBU_RS07105, LEBU_RS09835, LEBU_RS06715, LEBU_RS07715, LEBU_RS10435, LEBU_RS06725